# De Novo Triacylglycerol Biosynthesis TG(18:0/22:5(4Z,7Z,10Z,13Z,16Z)/22:5(4Z,7Z,10Z,13Z,16Z)) (SMP0018712, PW019587)

Organism: Homo sapiens
Category: Metabolite Pathway / Metabolic

## Steps
1. NADH + Dihydroxyacetone phosphate + Hydrogen Ion => NAD + Glycerol 3-phosphate; enzyme: Glycerol-3-phosphate dehydrogenase [NAD(+)], cytoplasmic (GPD1)
2. Stearoyl-CoA + Glycerol 3-phosphate => Coenzyme A + LPA(18:0/0:0); enzyme: Glycerol-3-phosphate acyltransferase 1, mitochondrial (GPAM)
3. Osbondoyl-CoA + LPA(18:0/0:0) => Coenzyme A + PA(18:0/22:5(4Z,7Z,10Z,13Z,16Z)); enzyme: 1-acyl-sn-glycerol-3-phosphate acyltransferase alpha (AGPAT1)
4. Water + PA(18:0/22:5(4Z,7Z,10Z,13Z,16Z)) => Phosphate + DG(18:0/22:5(4Z,7Z,10Z,13Z,16Z)/0:0); enzyme: Phosphatidate phosphatase LPIN1 (LPIN1)
5. Osbondoyl-CoA + DG(18:0/22:5(4Z,7Z,10Z,13Z,16Z)/0:0) => Coenzyme A + TG(18:0/22:5(4Z,7Z,10Z,13Z,16Z)/22:5(4Z,7Z,10Z,13Z,16Z)); enzyme: Diacylglycerol O-acyltransferase 1 (DGAT1)

## Linked pathways
Glycolysis via Dihydroxyacetone phosphate

## Proteins
Glycerol-3-phosphate acyltransferase 1, mitochondrial (GPAM, Q9HCL2); Glycerol-3-phosphate dehydrogenase [NAD(+)], cytoplasmic (GPD1, P21695); 1-acyl-sn-glycerol-3-phosphate acyltransferase alpha (AGPAT1, Q99943); Diacylglycerol O-acyltransferase 1 (DGAT1, O75907); Phosphatidate phosphatase LPIN1 (LPIN1, Q14693)

## Metabolites
Coenzyme A; DG(18:0/22:5(4Z,7Z,10Z,13Z,16Z)/0:0); Dihydroxyacetone phosphate; Glycerol 3-phosphate; Hydrogen Ion; LPA(18:0/0:0); NAD; NADH; Osbondoyl-CoA; PA(18:0/22:5(4Z,7Z,10Z,13Z,16Z)); Phosphate; Stearoyl-CoA; TG(18:0/22:5(4Z,7Z,10Z,13Z,16Z)/22:5(4Z,7Z,10Z,13Z,16Z)); Water

## Summary
A triglyceride (TG, triacylglycerol, TAG, or triacylglyceride) is an ester derived from glycerol and three fatty acids. Triglycerides are the main constituents of body fat in humans and other animals, as well as vegetable fat. They are also present in the blood to enable the bidirectional transference of adipose fat and blood glucose from the liver, and are a major component of human skin oils. (Wikipedia) De novo biosynthesis of triglycerides is also known as the phosphatidic acid pathway, and it is mainly associated with the liver and adipose tissue. All membrane-localized enzymes are coloured dark green in the image. First, dihydroxyacetone phosphate (or glycerone phosphate) from glycolysis is used by the cytosolic enzyme glycerol-3-phosphate dehydrogenase [NAD(+)] to synthesize sn-glycerol 3-phosphate. Second, the mitochondrial outer membrane enzyme glycerol-3-phosphate acyltransferase esterifies an acyl-group to the sn-1 position of sn-glycerol 3-phosphate to form 1-acyl-sn-glycerol 3-phosphate (lysophosphatidic acid or LPA). The next three steps are localized to the endoplasmic reticulum membrane. The enzyme 1-acyl-sn-glycerol-3-phosphate acyltransferase converts LPA into phosphatidic acid (1,2-diacyl-sn-glycerol 3-phosphate) by esterifying an acyl-group to the sn-2 position of the glycerol backbone. Next, magnesium-dependent phosphatidate phosphatase catalyzes the conversion of phosphatidic acid into diacylglycerol. Last, the enzyme diacylglycerol O-acyltransferase synthesizes triacylglycerol from diacylglycerol and a fatty acyl-CoA.

## References
PMID 18238778, PMID 21873652, PMID 16214399, PMID 8944226, PMID 24549054, PMID 7772607, PMID 14702039, PMID 17974005